Organism: Homo sapiens
Category: Metabolic

Summary:
A triglyceride (TG, triacylglycerol, TAG, or triacylglyceride) is an ester derived from glycerol and three fatty acids. Triglycerides are the main constituents of body fat in humans and other animals, as well as vegetable fat. They are also present in the blood to enable the bidirectional transference of adipose fat and blood glucose from the liver, and are a major component of human skin oils. (Wikipedia) De novo biosynthesis of triglycerides is also known as the phosphatidic acid pathway, and it is mainly associated with the liver and adipose tissue. All membrane-localized enzymes are coloured dark green in the image. First, dihydroxyacetone phosphate (or glycerone phosphate) from glycolysis is used by the cytosolic enzyme glycerol-3-phosphate dehydrogenase [NAD(+)] to synthesize sn-glycerol 3-phosphate. Second, the mitochondrial outer membrane enzyme glycerol-3-phosphate acyltransferase esterifies an acyl-group to the sn-1 position of sn-glycerol 3-phosphate to form 1-acyl-sn-glycerol 3-phosphate (lysophosphatidic acid or LPA). The next three steps are localized to the endoplasmic reticulum membrane. The enzyme 1-acyl-sn-glycerol-3-phosphate acyltransferase converts LPA into phosphatidic acid (1,2-diacyl-sn-glycerol 3-phosphate) by esterifying an acyl-group to the sn-2 position of the glycerol backbone. Next, magnesium-dependent phosphatidate phosphatase catalyzes the conversion of phosphatidic acid into diacylglycerol. Last, the enzyme diacylglycerol O-acyltransferase synthesizes triacylglycerol from diacylglycerol and a fatty acyl-CoA.

Proteins:
Glycerol-3-phosphate acyltransferase 1, mitochondrial (GPAM, Q9HCL2); Glycerol-3-phosphate dehydrogenase [NAD(+)], cytoplasmic (GPD1, P21695); 1-acyl-sn-glycerol-3-phosphate acyltransferase alpha (AGPAT1, Q99943); Diacylglycerol O-acyltransferase 1 (DGAT1, O75907); Phosphatidate phosphatase LPIN1 (LPIN1, Q14693)

Metabolites:
Coenzyme A; DG(18:1(11Z)/22:2(13Z,16Z)/0:0); Dihydroxyacetone phosphate; Docosadienoyl-CoA; Glycerol 3-phosphate; Hydrogen Ion; LPA(18:1(11Z)/0:0); NAD; NADH; PA(18:1(11Z)/22:2(13Z,16Z)); Phosphate; TG(18:1(11Z)/22:2(13Z,16Z)/18:3(6Z,9Z,12Z)); Water; cis-Vaccenoyl-CoA; gamma-Linolenoyl-CoA

Reactions:
1. NADH + Dihydroxyacetone phosphate + Hydrogen Ion => NAD + Glycerol 3-phosphate; enzyme: Glycerol-3-phosphate dehydrogenase [NAD(+)], cytoplasmic (GPD1)
2. Glycerol 3-phosphate + cis-Vaccenoyl-CoA => Coenzyme A + LPA(18:1(11Z)/0:0); enzyme: Glycerol-3-phosphate acyltransferase 1, mitochondrial (GPAM)
3. Docosadienoyl-CoA + LPA(18:1(11Z)/0:0) => Coenzyme A + PA(18:1(11Z)/22:2(13Z,16Z)); enzyme: 1-acyl-sn-glycerol-3-phosphate acyltransferase alpha (AGPAT1)
4. PA(18:1(11Z)/22:2(13Z,16Z)) + Water => DG(18:1(11Z)/22:2(13Z,16Z)/0:0) + Phosphate; enzyme: Phosphatidate phosphatase LPIN1 (LPIN1)
5. DG(18:1(11Z)/22:2(13Z,16Z)/0:0) + gamma-Linolenoyl-CoA => Coenzyme A + TG(18:1(11Z)/22:2(13Z,16Z)/18:3(6Z,9Z,12Z)); enzyme: Diacylglycerol O-acyltransferase 1 (DGAT1)

Linked pathways:
Glycolysis via Dihydroxyacetone phosphate

References:
PMID 18238778, PMID 21873652, PMID 16214399, PMID 8944226, PMID 24549054, PMID 7772607, PMID 14702039, PMID 17974005

Pathway: De Novo Triacylglycerol Biosynthesis TG(18:1(11Z)/22:2(13Z,16Z)/18:3(6Z,9Z,12Z)) (SMP0021982, PW022857)